One subsystem of AGORA2 Leuconostoc pseudomesenteroides 4882, a genome-scale metabolic model of Leuconostoc pseudomesenteroides 4882, version 2.01: 3 reactions and 3 genes.
Reactions are grouped by the subsystem they have in other AGORA2 strains.

reaction | equation | compartment | EC | gene rule | PMID
N-acetyl-L,L-diaminopimelate deacetylase | H2O + N6-Acetyl-LL-2,6-diaminoheptanedioate <-> LL-2,6-Diaminoheptanedioate + Acetate | cytoplasm | 3.5.1.47 | Q5C_RS08885 or Q5C_RS04680 | -
diaminopimelate decarboxylase | meso-2,6-Diaminoheptanedioate + H+ -> CO2 + L-lysine | cytoplasm | 4.1.1.20 | Q5C_RS08895 | -
L-2-Amino-6-oxopimelate conversion to 2,3,4,5-Tetrahydrodipicolinate (spontaneous) | L-2-Amino-6-oxopimelate -> H2O + H+ + 2,3,4,5-Tetrahydrodipicolinate | cytoplasm | - | - | -

Genes: Q5C_RS08885, Q5C_RS04680, Q5C_RS08895

Subsystem: Lysine metabolism